Glycolysis / Gluconeogenesis in an organism or community that the file does not name
Subsystem of CP061848 (sDiegoMart/coralme), a genome-scale metabolic model of an organism or community that the file does not name. It holds 14 reactions and 15 genes.
The model file names no subsystems; reactions are grouped by the subsystem or pathway that their identifiers have in BiGG, VMH, KEGG or MetaCyc, so a group may be only a fragment of its pathway.

reaction | equation | compartment | EC | gene rule | PMID
Enolase | D-Glycerate 2-phosphate ⇌ H2O + Phosphoenolpyruvate | cytosol | 4.2.1.11 | G_PA14_17320 | -
Pyruvate kinase | ADP + H+ + Phosphoenolpyruvate → ATP + Pyruvate | cytosol | 2.7.1.40 | G_PA14_45050 or G_PA14_56240 | -
Phosphoenolpyruvate synthase | ATP + H2O + Pyruvate → Phosphate + 2 H+ + AMP + Phosphoenolpyruvate | cytosol | 2.7.9.2 | G_PA14_41670 | -
Fructose-bisphosphate aldolase | D-Fructose 1,6-bisphosphate ⇌ Dihydroxyacetone phosphate + Glyceraldehyde 3-phosphate | cytosol | 4.1.2.13 | G_PA14_07230 | -
Triose-phosphate isomerase | Dihydroxyacetone phosphate ⇌ Glyceraldehyde 3-phosphate | cytosol | 5.3.1.1 | G_PA14_62830 | -
Glyceraldehyde-3-phosphate dehydrogenase | Phosphate + NAD+ + Glyceraldehyde 3-phosphate ⇌ H+ + NADH + 3-Phospho-D-glyceroyl phosphate | cytosol | 1.2.1.12, 1.2.1.59 | G_PA14_22890 or G_PA14_25250 | -
Phosphoglycerate kinase | ATP + 3-Phospho-D-glycerate ⇌ ADP + 3-Phospho-D-glyceroyl phosphate | cytosol | 2.7.2.3 | G_PA14_07190 | -
D-glyceraldehyde 3-phosphate:NADP+ oxidoreductase | H2O + NADP+ + Glyceraldehyde 3-phosphate → 2 H+ + NADPH + 3-Phospho-D-glycerate | cytosol | 1.2.1.9, 1.2.1.12 | G_PA14_34600 or G_PA14_25250 | -
Phosphoglycerate mutase | D-Glycerate 2-phosphate ⇌ 3-Phospho-D-glycerate | cytosol | 5.4.2.1, 5.4.2.11, 5.4.2.12 | G_PA14_67770 | -
Fructose-bisphosphatase | H2O + D-Fructose 1,6-bisphosphate → Phosphate + D-Fructose 6-phosphate | cytosol | 3.1.3.11 | G_PA14_67490 | -
Glucose-6-phosphate isomerase | D-Glucose 6-phosphate ⇌ D-Fructose 6-phosphate | cytosol | 5.3.1.9 | G_PA14_62620 | -
Glycogen phosphorylase | Phosphate + Glycogen → D-Glucose 1-phosphate | cytosol | 2.4.1.1 | G_PA14_36840 | -
Glucose-1-phosphate adenylyltransferase | ATP + H+ + D-Glucose 1-phosphate → Diphosphate + ADPglucose | cytosol | 2.7.7.27 | - | -
Glycogen synthase (ADPGlc) | ADPglucose → ADP + H+ + Glycogen | cytosol | 2.4.1.21 | G_PA14_36570 | -

Genes: G_PA14_17320, G_PA14_07230, G_PA14_67490, G_PA14_22890, G_PA14_25250, G_PA14_36840, G_PA14_36570, G_PA14_62620, G_PA14_07190, G_PA14_67770, G_PA14_41670, G_PA14_45050, G_PA14_56240, G_PA14_62830, G_PA14_34600